A KEGG organism pathway
Organism: Cutibacterium acnes hdn-1 (Prokaryotes > Bacteria > Actinomycetota > Cutibacterium)
Genes are placed on KEGG's reference pathway by orthology. The organism may not use every step.
Only part of this genome's gene assignments is listed here.

Reaction sequence 1:
1. 5-Phospho-alpha-D-ribose 1-diphosphate <=> 1-(5-Phospho-D-ribosyl)-ATP. 1-(5-Phospho-D-ribosyl)-ATP + Diphosphate <=> ATP + 5-Phospho-alpha-D-ribose 1-diphosphate (R01071, EC 2.4.2.17). Catalysed by ATP phosphoribosyltransferase: TIA1EST1_07075.
2. 1-(5-Phospho-D-ribosyl)-ATP => Phosphoribosyl-AMP. 1-(5-Phospho-D-ribosyl)-ATP + H2O <=> Phosphoribosyl-AMP + Diphosphate (R04035, EC 3.6.1.31). Catalysed by phosphoribosyl-ATP pyrophosphohydrolase: hisE (TIA1EST1_07080).
3. Phosphoribosyl-AMP => 5-(5-Phospho-D-ribosylaminoformimino)-1-(5-phosphoribosyl)-imidazole-4-carboxamide. Phosphoribosyl-AMP + H2O <=> 5-(5-Phospho-D-ribosylaminoformimino)-1-(5-phosphoribosyl)-imidazole-4-carboxamide (R04037, EC 3.5.4.19). Catalysed by phosphoribosyl-AMP cyclohydrolase: TIA1EST1_05550.
4. 5-(5-Phospho-D-ribosylaminoformimino)-1-(5-phosphoribosyl)-imidazole-4-carboxamide <=> N-(5'-Phospho-D-1'-ribulosylformimino)-5-amino-1-(5''-phospho-D-ribosyl)-4-imidazolecarboxamide (R04640, EC 5.3.1.16). Catalysed by phosphoribosyl isomerase A: TIA1EST1_05700.
5. N-(5'-Phospho-D-1'-ribulosylformimino)-5-amino-1-(5''-phospho-D-ribosyl)-4-imidazolecarboxamide => D-erythro-1-(Imidazol-4-yl)glycerol 3-phosphate. N-(5'-Phospho-D-1'-ribulosylformimino)-5-amino-1-(5''-phospho-D-ribosyl)-4-imidazolecarboxamide + L-Glutamine <=> D-erythro-1-(Imidazol-4-yl)glycerol 3-phosphate + 1-(5'-Phosphoribosyl)-5-amino-4-imidazolecarboxamide + L-Glutamate (R04558, EC 4.3.2.10). Catalysed by imidazole glycerol-phosphate synthase subunit HisF: TIA1EST1_06860; imidazole glycerol-phosphate synthase subunit HisH: TIA1EST1_05695.
6. D-erythro-1-(Imidazol-4-yl)glycerol 3-phosphate => 3-(Imidazol-4-yl)-2-oxopropyl phosphate. D-erythro-1-(Imidazol-4-yl)glycerol 3-phosphate <=> 3-(Imidazol-4-yl)-2-oxopropyl phosphate + H2O (R03457, EC 4.2.1.19). Catalysed by imidazoleglycerol-phosphate dehydratase: TIA1EST1_05690.
7. 3-(Imidazol-4-yl)-2-oxopropyl phosphate <=> L-Histidinol phosphate. L-Histidinol phosphate + 2-Oxoglutarate <=> 3-(Imidazol-4-yl)-2-oxopropyl phosphate + L-Glutamate (R03243, EC 2.6.1.9). Catalysed by histidinol-phosphate aminotransferase: TIA1EST1_00170, TIA1EST1_05685.
8. L-Histidinol phosphate => L-Histidinol. L-Histidinol phosphate + H2O <=> L-Histidinol + Orthophosphate (R03013, EC 3.1.3.15). Catalysed by histidinol-phosphatase: TIA1EST1_06290.
9. L-Histidinol => L-Histidinal. L-Histidinol + NAD+ <=> L-Histidinal + NADH + H+ (R03012, EC 1.1.1.23). Catalysed by histidinol dehydrogenase: TIA1EST1_05680.
10. L-Histidinal => L-Histidine. L-Histidinal + H2O + NAD+ <=> L-Histidine + NADH + H+ (R01163, EC 1.1.1.23). Catalysed by histidinol dehydrogenase: TIA1EST1_05680.

Reaction sequence 2 (genes listed for only part of it):
1. L-Histidine => Urocanate. L-Histidine <=> Urocanate + Ammonia (R01168, EC 4.3.1.3). Catalysed by histidine ammonia-lyase: TIA1EST1_10650.
2. Urocanate => 4-Imidazolone-5-propanoate. 4-Imidazolone-5-propanoate <=> Urocanate + H2O (R02914, EC 4.2.1.49). Catalysed by urocanate hydratase: TIA1EST1_10625.
3. 4-Imidazolone-5-propanoate => N-Formimino-L-glutamate. 4-Imidazolone-5-propanoate + H2O <=> N-Formimino-L-glutamate (R02288, EC 3.5.2.7). Catalysed by imidazolonepropionase: TIA1EST1_10640.
4. N-Formimino-L-glutamate => N-Formyl-L-glutamate. Reaction R02286.
5. N-Formyl-L-glutamate => L-Glutamate. Reaction R00525.

The pathway described above: Histidine metabolism - Cutibacterium acnes hdn-1
KEGG pathway pacn00340
Class: Metabolism > Amino acid metabolism

Modules complete in this genome:
  Histidine biosynthesis, PRPP => histidine (M00026)
